One subsystem of 698957.3 (emmamglass/bacterialvaginosis_interactions), a genome-scale metabolic model of Gardnerella vaginalis 1500E: 3 reactions and 2 genes.
The model file names no subsystems; reactions are grouped by the subsystem or pathway that their identifiers have in BiGG, VMH, KEGG or MetaCyc, so a group may be only a fragment of its pathway.
The model names genes by KEGG entries, such as gva:HMPREF0424_1019. These are probably homologs, not this organism's own genes.

1. O-Phospho-4-hydroxy-L-threonine phospho-lyase (adding water), EC 4.2.3.1
   4-(Phosphonooxy)-threonine + H2O -> 4-Hydroxy-L-threonine + Phosphate  (cytosol)
   Genes: gva:HMPREF0424_1019

2. PYRIDOXINE-4-DEHYDROGENASE-RXN, EC 1.1.1.65
   Pyridoxol + NADP <-> Pyridoxal + NADPH + H+  (cytosol)
   Genes: gva:HMPREF0424_0214

3. ATP:pyridoxal 5'-phosphotransferase, EC 2.7.1.35
   ATP + Pyridoxal <-> ADP + Pyridoxal phosphate + H+  (cytosol)

Subsystem: Vitamin B6 metabolism